Transport reactions in Homo sapiens (part 16 of 23)
Subsystem of blankName (saracardoso/Metabolic_Models), a genome-scale metabolic model of Homo sapiens. It holds 4034 reactions and 586 genes.

2730. MAR03746
   3-methyl-2-oxobutyrate [cytosol] <-> 3-methyl-2-oxobutyrate [mitochondria]

2731. 3-Methyl-2-Oxobutanoate Mitochondrial Transport via Proton Symport (MAR00045)
   3-methyl-2-oxobutyrate [cytosol] + H+ [cytosol] -> 3-methyl-2-oxobutyrate [mitochondria] + H+ [mitochondria]
   Evidence: PMID 8428987
   MetaNetX MNXR94923 Closed in the default model.

2732. Transport of 3-Methyl-2-Oxopentanoate (MAR09001)
   2-oxo-3-methylvalerate [extracellular] <-> 2-oxo-3-methylvalerate [cytosol]
   MetaNetX MNXR94926

2733. MAR08093
   2-oxo-3-methylvalerate [cytosol] + H+ [cytosol] -> 2-oxo-3-methylvalerate [mitochondria] + H+ [mitochondria]
   MetaNetX MNXR94927

2734. Transport of 4-Methyl-2-Oxopentanoate (MAR09003)
   4-methyl-2-oxopentanoate [extracellular] <-> 4-methyl-2-oxopentanoate [cytosol]
   MetaNetX MNXR95035

2735. MAR08099
   4-methyl-2-oxopentanoate [cytosol] + H+ [cytosol] -> 4-methyl-2-oxopentanoate [mitochondria] + H+ [mitochondria]
   MetaNetX MNXR95034

2736. Transport of 5-S-Methyl-5-Thioadenosine (MAR09004)
   5-methylthioadenosine [extracellular] <-> 5-methylthioadenosine [cytosol]
   MetaNetX MNXR95087

2737. Transport of 5-Oxoprolinate (MAR09005)
   2 Na+ [extracellular] + 5-oxoproline [extracellular] <-> 5-oxoproline [cytosol] + 2 Na+ [cytosol]
   MetaNetX MNXR95092

2738. Transport of S-Adenosyl-L-Homocysteine (MAR09006)
   SAH [extracellular] -> SAH [cytosol]
   MetaNetX MNXR95626 Closed in the default model.

2739. Transport of 5-Amino-1- (5-Phospho-D-Ribosyl)Imidazole-4-Carboxamide (MAR09007), EC 1.1.1.44
   AICAR [extracellular] -> AICAR [cytosol]
   MetaNetX MNXR95641 Closed in the default model.

2740. Transport of Anthranilate (MAR09008)
   anthranilate [extracellular] <-> anthranilate [cytosol]
   MetaNetX MNXR95845

2741. Transport of N-Carbamoyl-L-Aspartate (MAR09009)
   N-carbamoyl-L-aspartate [extracellular] <-> N-carbamoyl-L-aspartate [cytosol]
   MetaNetX MNXR96462

2742. Transport of Glyceraldehyde (MAR09060)
   Na+ [extracellular] + glyceraldehyde [extracellular] <-> glyceraldehyde [cytosol] + Na+ [cytosol]

2743. Transport of L-Kynurenine (MAR09274)
   kynurenine [extracellular] -> kynurenine [cytosol]
   Genes: SLC43A1 or SLC43A2 Closed in the default model.

2744. Transport of 3-Ureidopropionate (MAR09526)
   H+ [extracellular] + 3-ureidopropionate [extracellular] -> 3-ureidopropionate [cytosol] + H+ [cytosol] Closed in the default model.

2745. Transport of 3-Ureidopropionate (MAR09533)
   3-ureidopropionate [extracellular] -> 3-ureidopropionate [cytosol] Closed in the default model.

2746. Transport of Kynurenic Acid (MAR09589)
   4-hydroxy-2-quinolinecarboxylic acid [extracellular] -> 4-hydroxy-2-quinolinecarboxylic acid [cytosol] Closed in the default model.

2747. Transport of 3-Hydroxyanthranilate (MAR09723)
   3-hydroxyanthranilate [extracellular] <-> 3-hydroxyanthranilate [cytosol]

2748. Transport of 2-Phospho-D-Glycerate (MAR09820)
   2-phospho-D-glycerate [extracellular] <-> 2-phospho-D-glycerate [cytosol]

2749. Transport of Choline Phosphate (MAR09822)
   phosphocholine [extracellular] <-> phosphocholine [cytosol]

2750. MAR08244
   phosphocholine [cytosol] -> phosphocholine [lysosome]
   MetaNetX MNXR96707 Closed in the default model.

2751. MAR08243
   phosphocholine [cytosol] -> phosphocholine [Golgi apparatus]
   MetaNetX MNXR96703 Closed in the default model.

2752. Choline Phosphate Intracellular Transport (MAR12097)
   phosphocholine [cytosol] -> phosphocholine [nucleus] Closed in the default model.

2753. Transport of Cystine (MAR09823)
   L-cystathionine [extracellular] <-> L-cystathionine [cytosol]

2754. Transport of dCMP (MAR09824)
   dCMP [extracellular] -> dCMP [cytosol] Closed in the default model.

2755. DCMPtm (MAR13075)
   dCMP [mitochondria] <-> dCMP [cytosol]

2756. Transport of Dihydroxyacetone Phosphate (MAR09825)
   DHAP [extracellular] -> DHAP [cytosol] Closed in the default model.

2757. Transport of Dimethylglycine (MAR09826)
   dimethylglycine [extracellular] <-> dimethylglycine [cytosol]

2758. MAR08438
   dimethylglycine [cytosol] -> dimethylglycine [mitochondria]
   MetaNetX MNXR97522 Closed in the default model.

2759. Transport of Fumarate (MAR09828)
   fumarate [extracellular] <-> fumarate [cytosol]
   MetaNetX MNXR99715

2760. MAR03971
   fumarate [cytosol] + Pi [mitochondria] -> fumarate [mitochondria] + Pi [cytosol]
   Genes: SLC25A10
   MetaNetX MNXR99716 Closed in the default model.

2761. MAR06521
   fumarate [cytosol] + thiosulfate [mitochondria] -> fumarate [mitochondria] + thiosulfate [cytosol]
   Genes: SLC25A10
   MetaNetX MNXR99710 Closed in the default model.

2762. MAR08741
   fumarate [cytosol] + sulfite [mitochondria] -> fumarate [mitochondria] + sulfite [cytosol]
   Genes: SLC25A10
   MetaNetX MNXR99716 Closed in the default model.

2763. MAR08742
   fumarate [cytosol] + sulfate [mitochondria] -> fumarate [mitochondria] + sulfate [cytosol]
   Genes: SLC25A10
   MetaNetX MNXR99710 Closed in the default model.

2764. Transport of Glycerophosphocholine (MAR09829)
   sn-glycerol-3-PC [extracellular] <-> sn-glycerol-3-PC [cytosol]
   MetaNetX MNXR99874

2765. Transport of D-Glucuronate (MAR09830)
   glucuronate [extracellular] <-> glucuronate [cytosol]

2766. MAR08887
   glucuronate [cytosol] + H+ [cytosol] <-> glucuronate [lysosome] + H+ [lysosome]
   Genes: SLC17A5
   MetaNetX MNXR100234

2767. MAR08886
   glucuronate [cytosol] -> glucuronate [endoplasmic reticulum]
   MetaNetX MNXR100235 Closed in the default model.

2768. Transport of Xanthine (MAR09833)
   xanthine [extracellular] <-> xanthine [cytosol]
   MetaNetX MNXR105226

2769. MAR04647
   xanthine [cytosol] -> xanthine [peroxisome] Closed in the default model.

2770. Transport of XMP (MAR09834)
   xanthosine-5-phosphate [extracellular] <-> xanthosine-5-phosphate [cytosol]

2771. Transport of Xanthosine (MAR09835)
   xanthosine [extracellular] <-> xanthosine [cytosol]

2772. Transport of 3-Phospho-D-Glycerate (MAR09836)
   3-phospho-D-glycerate [extracellular] <-> 3-phospho-D-glycerate [cytosol]

2773. MAR04367
   3-phospho-D-glycerate [cytosol] -> 3-phospho-D-glycerate [mitochondria]
   Evidence: PMID 4358819
   MetaNetX MNXR94974 Closed in the default model.

2774. Transport of UDP-Glucuronate (MAR09837)
   UDP-glucuronate [extracellular] <-> UDP-glucuronate [cytosol]

2775. MAR07568, EC 2.4.1.212
   UDP-glucuronate [cytosol] + UDP-N-acetylglucosamine [cytosol] -> 2 H+ [cytosol] + hyaluronan biosynthesis, precursor 1 [extracellular] + 2 UDP [cytosol]
   Genes: HAS3 or HAS1 or HAS2
   MetaNetX MNXR100558 Closed in the default model.

2776. MAR07569, EC 2.4.1.212
   hyaluronan biosynthesis, precursor 1 [extracellular] + UDP-glucuronate [cytosol] + UDP-N-acetylglucosamine [cytosol] -> 2 H+ [cytosol] + hyaluronate [extracellular] + 2 UDP [cytosol]
   Genes: HAS3 or HAS1 or HAS2
   MetaNetX MNXR100559 Closed in the default model.

2777. MAR07570
   hyaluronate [extracellular] -> hyaluronate [lysosome]
   MetaNetX MNXR100564

2778. MAR04123
   UDP-glucuronate [cytosol] -> UDP-glucuronate [endoplasmic reticulum]
   Evidence: PMID 16611737, 18307097
   MetaNetX MNXR105066 Closed in the default model.

2779. Transport of IMP (MAR09838)
   IMP [extracellular] <-> IMP [cytosol]

2780. Transport of Glycerophosphoric Acid (MAR09839)
   sn-glycerol-3-phosphate [extracellular] <-> sn-glycerol-3-phosphate [cytosol]

2781. MAR06389
   Pi [mitochondria] + sn-glycerol-3-phosphate [cytosol] -> Pi [cytosol] + sn-glycerol-3-phosphate [mitochondria]
   Genes: SLC37A1
   Evidence: PMID 12811562
   MetaNetX MNXR100321

2782. MAR08891
   sn-glycerol-3-phosphate [cytosol] -> sn-glycerol-3-phosphate [mitochondria]
   MetaNetX MNXR100308 Closed in the default model.

2783. MAR05414
   sn-glycerol-3-phosphate [cytosol] -> sn-glycerol-3-phosphate [peroxisome]
   Evidence: PMID 17045662
   MetaNetX MNXR100308 Closed in the default model.

2784. Formation of Glycerol-3-Phosphate (MAR09958), EC 3.1.1.4
   Glycerol 2-Phosphate <-> sn-glycerol-3-phosphate  (cytosol)
   Evidence: PMID 182119, 3829393

2785. Transport of Nicotinate D-Ribonucleotide (MAR09840)
   nicotinate ribonucleotide [extracellular] -> nicotinate ribonucleotide [cytosol] Closed in the default model.

2786. MAR04275
   nicotinate ribonucleotide [cytosol] <-> nicotinate ribonucleotide [nucleus]
   MetaNetX MNXR101961

2787. Transport of Orotidylic Acid (MAR09841)
   orotidine-5-phosphate [extracellular] -> orotidine-5-phosphate [cytosol] Closed in the default model.

2788. Heme Transport by ABCg2 (MAR09899)
   ATP [cytosol] + H2O [cytosol] + heme [cytosol] -> ADP [cytosol] + H+ [cytosol] + heme [extracellular] + Pi [cytosol]
   Genes: ABCG2 Closed in the default model.

2789. Transport of L-Arginosuccinic Acid (MAR09911)
   argininosuccinate [cytosol] -> argininosuccinate [extracellular]

2790. Transport of Azelaic Acid (C08261, Azelate), Extracellular (MAR09929)
   azelaic acid [cytosol] <-> azelaic acid [extracellular]

2791. Secretion of 3-Methyl-Thio-Propionate (MAR09955), EC 3.1.1.3
   3-Methyl-Thio-Propionate [cytosol] -> 3-Methyl-Thio-Propionate [extracellular]
   Evidence: PMID 3899101, 3085650, 1770796, 3689352 Closed in the default model.

2792. Transport of Phenyl Lactate (MAR09960), EC 3.1.1.4
   H+ [cytosol] + Phenyllactate [cytosol] -> H+ [extracellular] + Phenyllactate [extracellular] Closed in the default model.

2793. Transport of 21-Hydroxypregnenolone, Active Transport (MAR09965), EC 3.1.1.4
   21-hydroxypregnenolone [cytosol] + ATP [cytosol] + H2O [cytosol] -> ADP [cytosol] + H+ [cytosol] + Pi [cytosol] + 21-hydroxypregnenolone [extracellular] Closed in the default model.

2794. Transport of 21-Hydroxypregnenolone, Diffusion (MAR09966), EC 3.1.1.4
   21-hydroxypregnenolone [cytosol] <-> 21-hydroxypregnenolone [extracellular]

2795. Transport of 3- (4-Hydroxyphenyl)Lactate (MAR09968), EC 3.1.1.4
   4-hydroxyphenyllactate [cytosol] + H+ [cytosol] <-> H+ [extracellular] + 4-hydroxyphenyllactate [extracellular]

2796. Transport of 3- (3-Hydroxy-Phenyl)Propionate Hydroxy Derivative Glucuronide into Urine (MAR09970), EC 3.1.1.4
   3-(3-Hydroxy-Phenyl)Propionate Hydroxy Derivative Glucuronide [cytosol] <-> 3-(3-Hydroxy-Phenyl)Propionate Hydroxy Derivative Glucuronide [extracellular]
   Evidence: PMID 11375750

2797. Transpot of 3-Hydroxypropionate (MAR09972), EC 3.1.1.4
   hydracrylate [cytosol] <-> hydracrylate [extracellular]

2798. Transport of 3-Methoxytyramine, Diffusion (MAR09976), EC 3.1.1.4
   3-methoxytyramine [cytosol] -> 3-methoxytyramine [extracellular] Closed in the default model.

2799. Transport of 3-Ureidoisobutyrate, Diffusion (MAR09977), EC 3.1.1.4
   3-ureidoisobutyrate [cytosol] -> 3-ureidoisobutyrate [extracellular] Closed in the default model.

2800. Diffusion of 4-Acetamidobutanoate (MAR09978), EC 3.1.1.4
   4-acetamidobutanoate [extracellular] <-> 4-acetamidobutanoate [cytosol]

2801. Transport of 4- (Trimethylammonio)Butanoate, Sodium Symport (MAR09979), EC 3.1.1.4
   gamma-butyrobetaine [cytosol] + Na+ [cytosol] -> Na+ [extracellular] + gamma-butyrobetaine [extracellular] Closed in the default model.

2802. Transport of 4- (Trimethylammonio)Butanoate, Proton Symport (MAR09980), EC 3.1.1.4
   gamma-butyrobetaine [cytosol] + H+ [cytosol] <-> H+ [extracellular] + gamma-butyrobetaine [extracellular]

2803. Transport of 5, 6-Dihydrouracil, Sodium Symport (MAR09983), EC 3.1.1.4
   5,6-Dihydrouracil [cytosol] + Na+ [cytosol] -> Na+ [extracellular] + 5,6-Dihydrouracil [extracellular] Closed in the default model.

2804. Transport of 5, 6-Dihydrouracil, Diffusion (MAR09984), EC 3.1.1.4
   5,6-Dihydrouracil [cytosol] <-> 5,6-Dihydrouracil [extracellular]

2805. Transport of 5(S)-HPETE, Active Transport (MAR09986), EC 3.1.1.4
   5(S)-HPETE [cytosol] + ATP [cytosol] + H2O [cytosol] -> ADP [cytosol] + H+ [cytosol] + Pi [cytosol] + 5(S)-HPETE [extracellular]
   Evidence: PMID 9831619, 5555776, 23104810 Closed in the default model.

2806. Transport of 5(S)-HPETE, Diffusion (MAR09987), EC 3.1.1.4
   5(S)-HPETE [cytosol] <-> 5(S)-HPETE [extracellular]

2807. D-Arabitol Transport via Diffusion (MAR09990), EC 3.1.1.4
   D-Arabitol [extracellular] -> D-Arabitol [cytosol] Closed in the default model.

2808. D-Arabitol Transport in via Proton Symporter (MAR09991), EC 3.1.1.4
   H+ [extracellular] + D-Arabitol [extracellular] <-> H+ [cytosol] + D-Arabitol [cytosol]
   MetaNetX MNXR95189

2809. Transport of N-Acetyl-L-Glutamate, Diffusion (MAR09993), EC 3.1.1.4
   N-acetyl-L-glutamate [cytosol] -> N-acetyl-L-glutamate [extracellular] Closed in the default model.

2810. Intra-Cellular Transport of Acetyl-Glycine (MAR09994), EC 3.1.1.4
   Acetyl-Glycine [mitochondria] <-> Acetyl-Glycine [cytosol]
   Evidence: PMID 24816252

2811. Extracellular Transport of Acetyl-Glycine (MAR09995), EC 3.1.1.4
   Acetyl-Glycine [cytosol] <-> Acetyl-Glycine [extracellular]
   Evidence: PMID 24816252

2812. Intracellular Transport of Acetyl-Lysine (MAR09997), EC 3.1.1.4
   Acetyl-L-Lysine [mitochondria] -> Acetyl-L-Lysine [cytosol] Closed in the default model.

2813. Transport of Acetyl-Lysine, Extracellular (MAR09996), EC 3.1.1.4
   Acetyl-L-Lysine [cytosol] -> Acetyl-L-Lysine [extracellular] Closed in the default model.

2814. Diffusion of N(2)-Acetyl-L-Ornithine (MAR09998), EC 3.1.1.4
   N-acetylornithine [cytosol] <-> N-acetylornithine [extracellular]

2815. Intra-Cellular Transport of Acetyl-Threonine (MAR09999), EC 3.1.1.4
   Acetyl-Threonine [mitochondria] -> Acetyl-Threonine [cytosol]
   Evidence: PMID 24816252 Closed in the default model.

2816. Extracellular Transport of Acetyl-Threonine (MAR10000), EC 3.1.1.4
   Acetyl-Threonine [cytosol] -> Acetyl-Threonine [extracellular]
   Evidence: PMID 24816252 Closed in the default model.

2817. Transport of Adipic Acid, Diffusion (MAR10001), EC 3.1.1.4
   Adipic Acid [cytosol] <-> Adipic Acid [extracellular]
   Evidence: PMID 20086080, 16829065, 19801636, 10446294

2818. Secretion of 2-Hydroxyadipic Acid (MAR10002), EC 3.1.1.4
   2-Hydroxyadipic Acid [cytosol] -> 2-Hydroxyadipic Acid [extracellular] Closed in the default model.

2819. Transport of Allantoin (MAR10003), EC 3.1.1.4
   allantoin [cytosol] <-> allantoin [extracellular]
   MetaNetX MNXR95771

2820. Transport of S-Adenosyl-L-Methionine, Paracellular Transport (MAR10004), EC 3.1.1.4
   SAM [cytosol] <-> SAM [extracellular]
   Evidence: PMID 15901349

2821. Secretion of 19-Hydroxyandrost-4-Ene-3, 17-Dione (MAR10005), EC 3.1.2.2
   19-Hydroxyandrost-4-Ene-3,17-Dione [cytosol] -> 19-Hydroxyandrost-4-Ene-3,17-Dione [extracellular] Closed in the default model.

2822. Transport of Biliverdin (MAR10006), EC 3.1.2.2
   biliverdin [cytosol] + Na+ [cytosol] <-> Na+ [extracellular] + biliverdin [extracellular]

2823. (S)-2-Aminobutanoate (MAR10007), EC 3.1.2.2
   (S)-2-aminobutanoate [cytosol] <-> (S)-2-aminobutanoate [extracellular]

2824. Transport of N-Acetylmethionine, Extracellular (MAR10008), EC 3.1.4.2
   Na+ [cytosol] + N-acetylmethionine [cytosol] -> Na+ [extracellular] + N-acetylmethionine [extracellular]
   Genes: SLC13A3
   Evidence: PMID 15337171, 21554324 Closed in the default model.

2825. Transport of N-Acetylmethionine, Intracellular (MAR10009), EC 3.5.1.17
   N-acetylmethionine [cytosol] -> N-acetylmethionine [mitochondria]
   Evidence: PMID 15337171, 21554324 Closed in the default model.

2826. Transport of Lithocholate, Intracellular (MAR10012)
   lithocholate [endoplasmic reticulum] -> lithocholate [cytosol] Closed in the default model.

2827. Transport of Lithocholate, Intracellular (MAR10013)
   lithocholate [peroxisome] -> lithocholate [cytosol] Closed in the default model.

2828. Transport of Deoxycholate (MAR10014)
   3alpha,12alpha-dihydroxy-5beta-cholanate [cytosol] + ATP [cytosol] + H2O [cytosol] -> ADP [cytosol] + H+ [cytosol] + Pi [cytosol] + 3alpha,12alpha-dihydroxy-5beta-cholanate [extracellular]
   Genes: ABCB11 or ABCC3 or ABCC11 Closed in the default model.

2829. Transport of 13(S)-HPODE, Active (MAR10016)
   13(S)-HPODE [cytosol] + ATP [cytosol] + H2O [cytosol] -> ADP [cytosol] + H+ [cytosol] + Pi [cytosol] + 13(S)-HPODE [extracellular]
   Evidence: PMID 9831619, 5555776, 23104810 Closed in the default model.

2830. Transport of 13(S)-HPODE, Diffusion (MAR10017)
   13(S)-HPODE [cytosol] <-> 13(S)-HPODE [extracellular]

2831. Transport of 5(S)-HETE, Active Transport (MAR10018)
   5(S)-HETE [cytosol] + ATP [cytosol] + H2O [cytosol] -> ADP [cytosol] + H+ [cytosol] + Pi [cytosol] + 5(S)-HETE [extracellular]
   Evidence: PMID 9831619, 5555776, 23104810 Closed in the default model.

2832. Transport of 5(S)-HETE, Diffusion (MAR10019)
   5(S)-HETE [cytosol] <-> 5(S)-HETE [extracellular]

2833. Transport of Taurodeoxycholate (MAR10020)
   ATP [cytosol] + H2O [cytosol] + taurodeoxycholate [cytosol] -> ADP [cytosol] + H+ [cytosol] + Pi [cytosol] + taurodeoxycholate [extracellular]
   Genes: ABCB11 or ABCC3 or ABCC11
   Rhea 50081, 50080 Closed in the default model.

2834. Transport of Prostaglandin A2, Intracellular (MAR10032)
   prostaglandin A2 [mitochondria] -> prostaglandin A2 [cytosol] Closed in the default model.

2835. Transport of Lipoxin A4, Proton Symport (MAR10136)
   H+ [cytosol] + lipoxin A4 [cytosol] <-> H+ [extracellular] + lipoxin A4 [extracellular]
   Evidence: PMID 7810593

2836. Transport of Lipoxin B4, Proton Symport (MAR10137)
   H+ [cytosol] + lipoxin B4 [cytosol] -> H+ [extracellular] + lipoxin B4 [extracellular]
   Evidence: PMID 7810593 Closed in the default model.

2837. Transport of Anandamide, Diffusion (MAR10140)
   anandamide [cytosol] <-> anandamide [extracellular]
   Evidence: PMID 15979096, 15930521

2838. Transport of 5, 6-EET, Active Transport (MAR10141)
   5,6-EET [cytosol] + ATP [cytosol] + H2O [cytosol] -> ADP [cytosol] + H+ [cytosol] + Pi [cytosol] + 5,6-EET [extracellular]
   Evidence: PMID 9831619, 5555776, 23104810 Closed in the default model.

2839. Transport of 5, 6-EET, Diffusion (MAR10142)
   5,6-EET [cytosol] <-> 5,6-EET [extracellular]

2840. Transport of 8, 9-EET, Diffusion (MAR10143)
   8,9-EET [cytosol] <-> 8,9-EET [extracellular]

2841. Transport of 8, 9-EET, Active Transport (MAR10144)
   8,9-EET [cytosol] + ATP [cytosol] + H2O [cytosol] -> ADP [cytosol] + H+ [cytosol] + Pi [cytosol] + 8,9-EET [extracellular]
   Evidence: PMID 9831619, 5555776, 23104810 Closed in the default model.

2842. Transport of 9 (10)-Epome, Active Transport (MAR10148)
   9(10)-EpOME [cytosol] + ATP [cytosol] + H2O [cytosol] -> ADP [cytosol] + H+ [cytosol] + Pi [cytosol] + 9(10)-EpOME [extracellular]
   Evidence: PMID 9831619, 5555776, 23104810 Closed in the default model.

2843. Transport of 9 (10)-Epome, Diffusion (MAR10149)
   9(10)-EpOME [cytosol] <-> 9(10)-EpOME [extracellular]

2844. Transport of 12 (13)-Epome, FATP (MAR10150)
   12(13)-EpOME [cytosol] + ATP [cytosol] + H2O [cytosol] -> ADP [cytosol] + H+ [cytosol] + Pi [cytosol] + 12(13)-EpOME [extracellular]
   Evidence: PMID 9831619, 5555776, 23104810 Closed in the default model.

2845. Transport of 12 (13)-Epome, Diffusion (MAR10151)
   12(13)-EpOME [cytosol] <-> 12(13)-EpOME [extracellular]

2846. Transport of 6-Oxo-Prostaglandin F1Alpha, Intracellular (MAR10153)
   6-oxo-prostaglandin F1alpha [endoplasmic reticulum] <-> 6-oxo-prostaglandin F1alpha [cytosol]

2847. Transport of 5Beta-Cholestane-3Alpha, 7Alpha, 12Alpha, 24S, 25-Pentol, Active Transport (MAR10155)
   ATP [cytosol] + H2O [cytosol] + 5beta-cholestane-3alpha,7alpha,12alpha,24s,25-pentol [cytosol] -> ADP [cytosol] + H+ [cytosol] + Pi [cytosol] + 5beta-cholestane-3alpha,7alpha,12alpha,24s,25-pentol [extracellular]
   Genes: ABCB11 or ABCC3 or ABCC11 Closed in the default model.

2848. Active Transport of 8-Dehydrocholesterol (MAR10157)
   ATP [cytosol] + H2O [cytosol] + 8-Dehydrocholesterol [cytosol] -> ADP [cytosol] + H+ [cytosol] + Pi [cytosol] + 8-Dehydrocholesterol [extracellular] Closed in the default model.

2849. Transport of 8-Dehydrocholesterol, Diffusion (MAR10158)
   8-Dehydrocholesterol [cytosol] -> 8-Dehydrocholesterol [extracellular] Closed in the default model.

2850. Transport of Acetyl-Alanine (MAR10159)
   N-acetyl-L-alanine [cytosol] -> N-acetyl-L-alanine [extracellular] Closed in the default model.

2851. Transport of N-Acetyl-L-Asparagine (MAR10160)
   N-acetyl-L-asparagine [cytosol] -> N-acetyl-L-asparagine [extracellular] Closed in the default model.

2852. Transport for Beta-Hydroxy-Beta-Methylbutyrate (MAR10161)
   beta-hydroxy-beta-methylbutyrate [cytosol] <-> beta-hydroxy-beta-methylbutyrate [extracellular]

2853. Transport of 6-Trans-Leukotriene B4, Active Transport (MAR10163)
   6-trans-LTB4 [cytosol] + ATP [cytosol] + H2O [cytosol] -> ADP [cytosol] + H+ [cytosol] + Pi [cytosol] + 6-trans-LTB4 [extracellular]
   Evidence: PMID 7966417

2854. Transport of Cis, Cis-11, 14-Eicosadienoyl Coenzyme A, Active Transport (MAR10166)
   ATP [cytosol] + H2O [cytosol] + Cis,Cis-11,14-Eicosadienoic Acid [cytosol] -> ADP [cytosol] + H+ [cytosol] + Pi [cytosol] + Cis,Cis-11,14-Eicosadienoic Acid [extracellular]
   Evidence: PMID 24653705, 9831619, 5555776, 23104810 Closed in the default model.

2855. Transport of Cis, Cis-11, 14-Eicosadienoyl Coenzyme A, Diffusion (MAR10167)
   Cis,Cis-11,14-Eicosadienoic Acid [cytosol] <-> Cis,Cis-11,14-Eicosadienoic Acid [extracellular]

2856. Transport of Androsterone Sulfate (MAR10169)
   androsterone sulfate [cytosol] <-> androsterone sulfate [extracellular]
   Evidence: PMID 20649839, 16317684

2857. Transport of 5, 12, 20-Trihete, Active Transport (MAR10170)
   5,12,20-TriHETE [cytosol] + ATP [cytosol] + H2O [cytosol] -> ADP [cytosol] + H+ [cytosol] + Pi [cytosol] + 5,12,20-TriHETE [extracellular]
   Evidence: PMID 7966417 Closed in the default model.

2858. Transport of Leukotriene B5, Active Transport (MAR10172)
   ATP [cytosol] + H2O [cytosol] + leukotriene B5 [cytosol] -> ADP [cytosol] + H+ [cytosol] + Pi [cytosol] + leukotriene B5 [extracellular]
   Evidence: PMID 7966417

2859. Intracellular Transport of Cortisone (MAR10175)
   cortisone [endoplasmic reticulum] -> cortisone [cytosol]
   Evidence: PMID 20649839, 16317684 Closed in the default model.

2860. Extracellular Transport of Cortisone (MAR10174)
   cortisone [cytosol] <-> cortisone [extracellular]
   Evidence: PMID 20649839, 16317684

2861. Transport of Dodecanedioic Acid by FATP (MAR10176)
   ATP [cytosol] + H2O [cytosol] + Dodecanedioic Acid [cytosol] -> ADP [cytosol] + H+ [cytosol] + Pi [cytosol] + Dodecanedioic Acid [extracellular]
   Evidence: PMID 24653705, 9831619, 5555776, 23104810 Closed in the default model.

2862. Transport of Dodecanedioic Acid by Diffusion (MAR10177)
   Dodecanedioic Acid [cytosol] <-> Dodecanedioic Acid [extracellular]

2863. Transport of N-Formimidoyl-L-Glutamate (MAR10355)
   N-formimino-L-glutamate [cytosol] -> N-formimino-L-glutamate [extracellular] Closed in the default model.

2864. Transport of Galactitol (MAR10356)
   galactitol [cytosol] <-> galactitol [extracellular]
   Rhea 33146, 33143

2865. Transport of Glycerol-2-Phosphate (MAR10359)
   2 H+ [cytosol] + Glycerol 2-Phosphate [cytosol] -> 2 H+ [extracellular] + Glycerol 2-Phosphate [extracellular] Closed in the default model.

2866. Transport of Methylmalonate, Antiport with Phsophate (MAR10366)
   methylmalonate [cytosol] + Pi [extracellular] -> Pi [cytosol] + methylmalonate [extracellular]
   Evidence: PMID 18213522 Closed in the default model.

2867. Transport of Hexadecanediocacid by FATP (MAR10368)
   ATP [cytosol] + H2O [cytosol] + Hexadecanediocacid [cytosol] -> ADP [cytosol] + H+ [cytosol] + Pi [cytosol] + Hexadecanediocacid [extracellular]
   Evidence: PMID 24653705, 9831619, 5555776, 23104810 Closed in the default model.

2868. Transport of Hexadecanediocacid by Diffusion (MAR10369)
   Hexadecanediocacid [cytosol] <-> Hexadecanediocacid [extracellular]
   Evidence: PMID 10331655, 11478366

2869. Transport of Homogentisate (MAR10370)
   homogentisate [cytosol] <-> homogentisate [extracellular]

2870. Transport of Homocitrulline (MAR10372)
   Homocitrulline [cytosol] <-> Homocitrulline [extracellular]

2871. 3- (3-Hydroxyphenyl)Propionate Transport via Proton Symport, Reversible into Caco 2 Cells (MAR10373)
   H+ [extracellular] + 3-(3-Hydroxy-Phenyl)Propionate [extracellular] <-> H+ [cytosol] + 3-(3-Hydroxy-Phenyl)Propionate [cytosol]
   Evidence: PMID 15479001, 12663291, 12739169
   MetaNetX MNXR100696

2872. Transport of Hexanoate, Peroxisome (MAR10376)
   hexanoyl-CoA [peroxisome] -> hexanoyl-CoA [cytosol] Closed in the default model.

2873. MAR00169
   hexanoyl-CoA [cytosol] <-> hexanoyl-CoA [mitochondria]
   Genes: DBI

2874. Transport of Hexanoate, Cytosol (MAR10375)
   hexanoyl-CoA [cytosol] <-> hexanoyl-CoA [extracellular]

2875. Transport of W-Carboxy Leukotriene B4, Active Transport (MAR10380)
   20-COOH-LTB4 [cytosol] + ATP [cytosol] + H2O [cytosol] -> ADP [cytosol] + H+ [cytosol] + Pi [cytosol] + 20-COOH-LTB4 [extracellular]
   Evidence: PMID 7966417 Closed in the default model.

2876. Transport of W-Hydroxyl Leukotriene B4, Intracellular Transport (MAR10382)
   20-OH-LTB4 [endoplasmic reticulum] + ATP [endoplasmic reticulum] + H2O [endoplasmic reticulum] -> 20-OH-LTB4 [cytosol] + ADP [endoplasmic reticulum] + H+ [endoplasmic reticulum] + Pi [endoplasmic reticulum]
   Evidence: PMID 7966417 Closed in the default model.

2877. Transport of W-Hydroxyl Leukotriene B4, Active Transport (MAR10381)
   20-OH-LTB4 [cytosol] + ATP [cytosol] + H2O [cytosol] -> ADP [cytosol] + H+ [cytosol] + Pi [cytosol] + 20-OH-LTB4 [extracellular]
   Evidence: PMID 7966417 Closed in the default model.

2878. Transport of L-Pipecolic Acid by Sodium Symport, Extracellular (MAR10384)
   Na+ [cytosol] + L-pipecolate [cytosol] <-> Na+ [extracellular] + L-pipecolate [extracellular]
   Evidence: PMID 7464982

2879. Transport of L-Pipecolic Acid by Sodium Symport, Intracellular (MAR10385)
   Na+ [cytosol] + L-pipecolate [cytosol] <-> L-pipecolate [peroxisome] + Na+ [peroxisome]
   Evidence: PMID 7464982

2880. Transport of Lathosterol, Energy Dependant (MAR10386)
   ATP [cytosol] + H2O [cytosol] + lathosterol [cytosol] -> ADP [cytosol] + H+ [cytosol] + Pi [cytosol] + lathosterol [extracellular]

2881. Transport of Lathosterol, Diffusion (MAR10387)
   lathosterol [cytosol] -> lathosterol [extracellular] Closed in the default model.

2882. Transport of (R)-Mevalonate (MAR10388)
   (R)-mevalonate [cytosol] <-> (R)-mevalonate [extracellular]
   Evidence: PMID 3643925

2883. Transport of N- (Omega)-Hydroxyarginine, Diffusion (MAR10391)
   N-(omega)-hydroxyarginine [cytosol] -> N-(omega)-hydroxyarginine [extracellular] Closed in the default model.

2884. Transport of Phenylacetate by Diffusion (MAR10393)
   phenylacetate [cytosol] <-> phenylacetate [extracellular]

2885. Transport of Erythro-5-Hydroxy-L-Lysinium, Diffusion (MAR10394)
   L-hydroxylysine [cytosol] <-> L-hydroxylysine [extracellular]

2886. Transport of O-Phospho-L-Serine, Diffusion (MAR10396)
   3-phosphoserine [cytosol] <-> 3-phosphoserine [extracellular]

2887. Transport of L-Saccharopinate, Intracellular (MAR10397)
   saccharopine [cytosol] -> saccharopine [mitochondria] Closed in the default model.

2888. Transport of L-Saccharopinate, Extracellular (MAR10398)
   saccharopine [cytosol] -> saccharopine [extracellular] Closed in the default model.

2889. Transport of Sebacic Acid by Diffusion (MAR10399)
   Sebacicacid [cytosol] <-> Sebacicacid [extracellular]
   Evidence: PMID 20086080, 16829065, 19801636, 10446294

2890. Transport of Suberic Acid by Diffusion (MAR10400)
   Suberic Acid [cytosol] <-> Suberic Acid [extracellular]
   Evidence: PMID 20086080, 16829065, 19801636, 10446294

2891. Transport of Cis-5, 8-Tetradecadienoic Acid, Active Transport (MAR10401)
   ATP [cytosol] + H2O [cytosol] + Cia-5,8, Tetradecadienoic Acid [cytosol] -> ADP [cytosol] + H+ [cytosol] + Pi [cytosol] + Cia-5,8, Tetradecadienoic Acid [extracellular]
   Evidence: PMID 24653705, 9831619, 5555776, 23104810 Closed in the default model.

2892. Transport of Cis-5, 8-Tetradecadienoic Acid, Diffusion (MAR10402)
   Cia-5,8, Tetradecadienoic Acid [cytosol] -> Cia-5,8, Tetradecadienoic Acid [extracellular] Closed in the default model.

2893. Transport of L-Threonate by Active Transport (MAR10404)
   ATP [cytosol] + H2O [cytosol] + threonate [cytosol] -> ADP [cytosol] + H+ [cytosol] + Pi [cytosol] + threonate [extracellular]
   Evidence: PMID 10420182

2894. Transport of Urocanate (MAR10408)
   urocanate [cytosol] <-> urocanate [extracellular]

2895. Transport of W-Hydroxyl Arachidonic Acid, Intracellular (MAR10411)
   10-HETE [endoplasmic reticulum] + ATP [endoplasmic reticulum] + H2O [endoplasmic reticulum] -> 10-HETE [cytosol] + ADP [endoplasmic reticulum] + H+ [endoplasmic reticulum] + Pi [endoplasmic reticulum]
   Evidence: PMID 24653705, 9831619, 5555776, 23104810 Closed in the default model.

2896. Transport of Acetyl Isoleucine, Intracellular (MAR10413)
   Acetyl Isoleucine (Chemspider Id: 9964364) [mitochondria] -> Acetyl Isoleucine (Chemspider Id: 9964364) [cytosol] Closed in the default model.

2897. Transport of Acetyl Isoleucine, Extracellular (MAR10414)
   Acetyl Isoleucine (Chemspider Id: 9964364) [cytosol] -> Acetyl Isoleucine (Chemspider Id: 9964364) [extracellular] Closed in the default model.

2898. Transport of Acetyl Leucine, Intracellular (MAR10417)
   N-Acetylleucine [mitochondria] -> N-Acetylleucine [cytosol] Closed in the default model.

2899. Transport of Acetyl Leucine, Extracellular (MAR10418)
   N-Acetylleucine [cytosol] -> N-Acetylleucine [extracellular] Closed in the default model.

2900. Transport of Acetyl Homoserine, Intracellular (MAR10420)
   Acetylhomoserine [mitochondria] -> Acetylhomoserine [cytosol] Closed in the default model.

2901. Transport of Acetyl Homoserine, Extracellular (MAR10421)
   Acetylhomoserine [cytosol] -> Acetylhomoserine [extracellular] Closed in the default model.

2902. Transport of Phenylacetylglycine, Extracellular (MAR10423)
   Phenylacetylglycine_phacgly [cytosol] -> Phenylacetylglycine_phacgly [extracellular] Closed in the default model.

2903. Transport of Estriol (MAR10425)
   ATP [cytosol] + estriol [cytosol] + H2O [cytosol] -> ADP [cytosol] + estriol [extracellular] + H+ [cytosol] + Pi [cytosol]
   Evidence: PMID 19489700 Closed in the default model.

2904. P-Cresol Uptake into the Liver (MAR10465)
   P-Cresol [extracellular] -> P-Cresol [cytosol]
   Evidence: PMID 21343587

2905. Transport of Trehalose, Reversible (MAR10481)
   trehalose [extracellular] -> trehalose [cytosol]
   Evidence: PMID 12065209 Closed in the default model.

2906. Transport of 16Alpha-Hydroxyestrone (MAR10482)
   16alpha-hydroxyestrone [cytosol] <-> 16alpha-hydroxyestrone [extracellular]
   Evidence: PMID 24870542

2907. Transport of Maltotetraose, Reversible (MAR10484)
   maltotetraose [extracellular] <-> maltotetraose [cytosol]
   Evidence: PMID 24870542
   MetaNetX MNXR101361

2908. Transport of 6,7-Dihydrobiopterin (MAR10488)
   dihydrobiopterin [cytosol] <-> dihydrobiopterin [extracellular]
   Evidence: PMID 24870542

2909. Transport of AlaArgCys, Extracellular (MAR10739)
   H+ [extracellular] + Alanyl-Arginyl-Cysteine [extracellular] -> H+ [cytosol] + Alanyl-Arginyl-Cysteine [cytosol]
   Genes: SLC15A1 or SLC15A2 Closed in the default model.

2910. Transport of AlaArgGly, Extracellular (MAR10740)
   H+ [extracellular] + Alanyl-Arginyl-Glycine [extracellular] -> H+ [cytosol] + Alanyl-Arginyl-Glycine [cytosol]
   Genes: SLC15A1 or SLC15A2 Closed in the default model.

2911. Transport of AlaAsnLeu, Extracellular (MAR10741)
   H+ [extracellular] + Alanyl-Asparaginyl-Leucine [extracellular] -> H+ [cytosol] + Alanyl-Asparaginyl-Leucine [cytosol]
   Genes: SLC15A1 or SLC15A2 Closed in the default model.

2912. Transport of AlaGlyLys, Extracellular (MAR10742)
   H+ [extracellular] + Alanyl-Glycyl-Lysine [extracellular] -> H+ [cytosol] + Alanyl-Glycyl-Lysine [cytosol]
   Genes: SLC15A1 or SLC15A2 Closed in the default model.

2913. Transport of AlaHisAla, Extracellular (MAR10743)
   H+ [extracellular] + Alanyl-Histidyl-Alanine [extracellular] -> H+ [cytosol] + Alanyl-Histidyl-Alanine [cytosol]
   Genes: SLC15A1 or SLC15A2 Closed in the default model.

2914. Transport of AlaLysThr, Extracellular (MAR10744)
   H+ [extracellular] + Alanyl-Lysine-Threonine [extracellular] -> H+ [cytosol] + Alanyl-Lysine-Threonine [cytosol]
   Genes: SLC15A1 or SLC15A2 Closed in the default model.

2915. Transport of ArgAlaAla, Extracellular (MAR10745)
   H+ [extracellular] + Arginyl-Alanyl-Alanine [extracellular] -> H+ [cytosol] + Arginyl-Alanyl-Alanine [cytosol]
   Genes: SLC15A1 or SLC15A2 Closed in the default model.

2916. Transport of ArgAlaPhe, Extracellular (MAR10746)
   H+ [extracellular] + Arginyl-Alanine-Phenylalanine [extracellular] -> H+ [cytosol] + Arginyl-Alanine-Phenylalanine [cytosol]
   Genes: SLC15A1 or SLC15A2 Closed in the default model.

2917. Transport of ArgAlaThr, Extracellular (MAR10747)
   H+ [extracellular] + Arginyl-Alanyl-Threonine [extracellular] -> H+ [cytosol] + Arginyl-Alanyl-Threonine [cytosol]
   Genes: SLC15A1 or SLC15A2 Closed in the default model.

2918. Transport of ArgArg, Extracellular (MAR10748)
   H+ [extracellular] + Arginyl-Arginine [extracellular] -> H+ [cytosol] + Arginyl-Arginine [cytosol]
   Genes: SLC15A1 or SLC15A2 Closed in the default model.

2919. Transport of ArgArgLys, Extracellular (MAR10749)
   H+ [extracellular] + Arginyl-Arginyl-Lysine [extracellular] -> H+ [cytosol] + Arginyl-Arginyl-Lysine [cytosol]
   Genes: SLC15A1 or SLC15A2 Closed in the default model.

2920. Transport of ArgArgMet, Extracellular (MAR10750)
   H+ [extracellular] + Arginyl-Arginyl-Metheonine [extracellular] -> H+ [cytosol] + Arginyl-Arginyl-Metheonine [cytosol]
   Genes: SLC15A1 or SLC15A2 Closed in the default model.

2921. Transport of ArgCysGly, Extracellular (MAR10751)
   H+ [extracellular] + Arginyl-Cystinyl-Glycine [extracellular] -> H+ [cytosol] + Arginyl-Cystinyl-Glycine [cytosol]
   Genes: SLC15A1 or SLC15A2 Closed in the default model.

2922. Transport of ArgCysSer, Extracellular (MAR10752)
   H+ [extracellular] + Arginyl-Cystinyl-Serine [extracellular] -> H+ [cytosol] + Arginyl-Cystinyl-Serine [cytosol]
   Genes: SLC15A1 or SLC15A2 Closed in the default model.

2923. Transport of ArgGluGlu, Extracellular (MAR10753)
   H+ [extracellular] + Arginyl-Glutamyl-Glutamate [extracellular] -> H+ [cytosol] + Arginyl-Glutamyl-Glutamate [cytosol]
   Genes: SLC15A1 or SLC15A2 Closed in the default model.

2924. Transport of ArgGluPro, Extracellular (MAR10754)
   H+ [extracellular] + Arginyl-Glutamyl-Proline [extracellular] -> H+ [cytosol] + Arginyl-Glutamyl-Proline [cytosol]
   Genes: SLC15A1 or SLC15A2 Closed in the default model.

2925. Transport of ArgGlyGly, Extracellular (MAR10755)
   H+ [extracellular] + Arginyl-Glycyl-Glycine [extracellular] -> H+ [cytosol] + Arginyl-Glycyl-Glycine [cytosol]
   Genes: SLC15A1 or SLC15A2 Closed in the default model.

2926. Transport of ArgHisThr, Extracellular (MAR10756)
   H+ [extracellular] + Arginyl-Histidyl-Threonine [extracellular] -> H+ [cytosol] + Arginyl-Histidyl-Threonine [cytosol]
   Genes: SLC15A1 or SLC15A2 Closed in the default model.

2927. Transport of ArgLeuPhe, Extracellular (MAR10757)
   H+ [extracellular] + Arginyl-Leucyl-Phenylalanine [extracellular] -> H+ [cytosol] + Arginyl-Leucyl-Phenylalanine [cytosol]
   Genes: SLC15A1 or SLC15A2 Closed in the default model.

2928. Transport of ArgLysAsp, Extracellular (MAR10758)
   H+ [extracellular] + Arginyl-Lysyl-Aspartate [extracellular] -> H+ [cytosol] + Arginyl-Lysyl-Aspartate [cytosol]
   Genes: SLC15A1 or SLC15A2 Closed in the default model.

2929. Transport of ArgPheArg, Extracellular (MAR10759)
   H+ [extracellular] + Arginyl-Phenylalanine-Arginine [extracellular] -> H+ [cytosol] + Arginyl-Phenylalanine-Arginine [cytosol]
   Genes: SLC15A1 or SLC15A2 Closed in the default model.

2930. Transport of ArgProMet, Extracellular (MAR10760)
   H+ [extracellular] + Arginyl-Prolyl-Methionine [extracellular] -> H+ [cytosol] + Arginyl-Prolyl-Methionine [cytosol]
   Genes: SLC15A1 or SLC15A2 Closed in the default model.

2931. Transport of ArgProThr, Extracellular (MAR10761)
   H+ [extracellular] + Arginyl-Prolyl-Threonine [extracellular] -> H+ [cytosol] + Arginyl-Prolyl-Threonine [cytosol]
   Genes: SLC15A1 or SLC15A2 Closed in the default model.

2932. Transport of ArgSerSer, Extracellular (MAR10762)
   H+ [extracellular] + Arginyl-Seryl-Serine [extracellular] -> H+ [cytosol] + Arginyl-Seryl-Serine [cytosol]
   Genes: SLC15A1 or SLC15A2 Closed in the default model.

2933. Transport of ArgtyrVal, Extracellular (MAR10763)
   H+ [extracellular] + Argtyrval [extracellular] -> H+ [cytosol] + Argtyrval [cytosol]
   Genes: SLC15A1 or SLC15A2 Closed in the default model.